Path2Models BMID000000141774: One carbon pool by folate
Organism: Polaromonas sp. (strain JS666 / ATCC BAA-500)
25 reactions and 26 genes.
The model assigns no subsystems; reactions are grouped by the KEGG pathway of their KEGG reaction, so a group may be only a fragment of its pathway. Arrows are two-way because the pipeline did not curate directions.

- (6R)-5,10-methylenetetrahydrofolate + dUMP <-> dTMP + dihydrofolate(2-) in the intracellular. 5,10-Methylenetetrahydrofolate:dUMP C-methyltransferase (EC 2.1.1.45), encoded by Bpro_1823 or MetaCyc_GHI4_2544_MONOMER.
- H(+) + NADH(2-) + dihydrofolate(2-) <-> (6S)-5,6,7,8-tetrahydrofolate + NAD(+) in the intracellular. 5,6,7,8-tetrahydrofolate:NAD+ oxidoreductase (EC 1.5.1.3), encoded by Bpro_1822.
- H(+) + NADH(2-) + folate <-> dihydrofolate(2-) + NAD(+) in the intracellular. dihydrofolate:NAD+ oxidoreductase (EC 1.5.1.3), encoded by Bpro_1822.
- H(+) + dihydrofolate(2-) + NADPH <-> NADP(+) + (6S)-5,6,7,8-tetrahydrofolate in the intracellular. 5,6,7,8-tetrahydrofolate:NADP+ oxidoreductase (EC 1.5.1.3), encoded by Bpro_1822 or MetaCyc_GHI4_2543_MONOMER.
- H(+) + NADPH + folate <-> dihydrofolate(2-) + NADP(+) in the intracellular. dihydrofolate:NADP+ oxidoreductase (EC 1.5.1.3), encoded by Bpro_1822.
- H(+) + (6R)-5,10-methylenetetrahydrofolate + NADPH <-> 5-methyltetrahydrofolate(2-) + NADP(+) in the intracellular. 5-methyltetrahydrofolate:NADP+ oxidoreductase (EC 1.5.1.20, 1.7.99.5), encoded by Bpro_4130.
- L-methionine zwitterion + (6S)-5,6,7,8-tetrahydrofolate <-> homocysteine zwitterion + 5-methyltetrahydrofolate(2-) in the intracellular. 5-Methyltetrahydrofolate:L-homocysteine S-methyltransferase (EC 2.1.1.13, 2.1.1.14), encoded by Bpro_0172 or Bpro_0174 or Bpro_3388 or Bpro_3466 or MetaCyc_GHI4_893_MONOMER or MetaCyc_GHI4_895_MONOMER.
- H(+) + NADH(2-) + (6R)-5,10-methylenetetrahydrofolate <-> 5-methyltetrahydrofolate(2-) + NAD(+) in the intracellular. 5-methyltetrahydrofolate:NAD+ oxidoreductase (EC 1.5.1.20), encoded by Bpro_4130 or MetaCyc_GHI4_4848_MONOMER.
- 2 H(+) + 2 reduced ferredoxin + (6R)-5,10-methylenetetrahydrofolate <-> 2 oxidized ferredoxin + 5-methyltetrahydrofolate(2-) in the intracellular. 5-methyltetrahydrofolate:ferredoxin oxidoreductase (EC 1.5.7.1), encoded by Bpro_4130.
- H(+) + 5-methyltetrahydrofolate(2-) + dimethyl sulfide <-> trimethylsulfonium + (6S)-5,6,7,8-tetrahydrofolate in the intracellular. Trimethylsulfonium:tetrahydrofolate N-methyltransferase (EC 2.1.1.19), no gene assigned.
- H(+) + N(2)-formyl-N(1)-(5-phospho-D-ribosyl)glycinamide(2-) + (6S)-5,6,7,8-tetrahydrofolate <-> 10-formyltetrahydrofolate(2-) + N(1)-(5-phospho-D-ribosyl)glycinamide(1-) in the intracellular. 10-Formyltetrahydrofolate:5'-phosphoribosylglycinamide formyltransferase (EC 2.1.2.2), encoded by Bpro_0635 or Bpro_3843 or Bpro_1132 or MetaCyc_GHI4_4562_MONOMER.
- 10-formyltetrahydrofolate(2-) + 5-amino-1-(5-phospho-D-ribosyl)imidazole-4-carboxamide(2-) <-> 5-formamido-1-(5-phospho-D-ribosyl)imidazole-4-carboxamide(2-) + (6S)-5,6,7,8-tetrahydrofolate in the intracellular. 10-Formyltetrahydrofolate:5'-phosphoribosyl-5-amino-4-imidazolecarboxamide formyltransferase (EC 2.1.2.3), encoded by Bpro_1132 or Bpro_0635 or Bpro_3843 or MetaCyc_GHI4_1853_MONOMER.
- (6R)-5,10-methylenetetrahydrofolate + H2O + glycine <-> L-serine + (6S)-5,6,7,8-tetrahydrofolate in the intracellular. 5,10-Methylenetetrahydrofolate:glycine hydroxymethyltransferase (EC 2.1.2.1), encoded by Bpro_2874 or Bpro_1868 or MetaCyc_GHI4_4810_MONOMER or MetaCyc_GHI4_3595_MONOMER.
- NH4(+) + dihydrolipoylprotein + (6R)-5,10-methylenetetrahydrofolate <-> (6S)-5,6,7,8-tetrahydrofolate + S(8)-aminomethyldihydrolipoylprotein in the intracellular. S-aminomethyldihydrolipoylprotein:(6S)-tetrahydrofolate aminomethyltransferase (ammonia-forming) (EC 2.1.2.10), encoded by Bpro_1868 or Bpro_2874.
- H2O + 10-formyltetrahydrofolate(2-) <-> H(+) + formate + (6S)-5,6,7,8-tetrahydrofolate in the intracellular. 10-Formyltetrahydrofolate amidohydrolase (EC 3.5.1.10), encoded by Bpro_0438 or MetaCyc_GHI4_1159_MONOMER.
- ATP + formate + (6S)-5,6,7,8-tetrahydrofolate <-> 10-formyltetrahydrofolate(2-) + ADP + phosphate in the intracellular. Formate:tetrahydrofolate ligase (ADP-forming) (EC 3.5.4.9, 6.3.4.3), encoded by Bpro_0635 or Bpro_1132 or Bpro_3843 or MetaCyc_GHI4_3396_MONOMER.
- H2O + (6R)-5,10-methenyltetrahydrofolate <-> H(+) + 10-formyltetrahydrofolate(2-) in the intracellular. 5,10-Methenyltetrahydrofolate 5-hydrolase (decyclizing) (EC 3.5.4.9, 6.3.4.3), encoded by Bpro_2675 or MetaCyc_GHI4_3396_MONOMER.
- (6S)-5,6,7,8-tetrahydrofolate + N-formylmethionyl-tRNA(fMet) <-> 10-formyltetrahydrofolate(2-) + Met-tRNA(Met) in the intracellular. 10-Formyltetrahydrofolate:L-methionyl-tRNA N-formyltransferase (EC 2.1.2.9), encoded by Bpro_4638.
- H2O + N(1)-(5-phospho-D-ribosyl)glycinamide(1-) + (6R)-5,10-methenyltetrahydrofolate <-> 2 H(+) + N(2)-formyl-N(1)-(5-phospho-D-ribosyl)glycinamide(2-) + (6S)-5,6,7,8-tetrahydrofolate in the intracellular. R04326 (EC 2.1.2.2), encoded by Bpro_0635 or Bpro_3843.
- 2 H(+) + 2 NADH(2-) + folate <-> (6S)-5,6,7,8-tetrahydrofolate + 2 NAD(+) in the intracellular. 5,6,7,8-tetrahydrofolate:NAD+ oxidoreductase (EC 1.5.1.3), encoded by Bpro_1822.
- (6R)-5,10-methylenetetrahydrofolate + NAD(+) <-> NADH(2-) + (6R)-5,10-methenyltetrahydrofolate in the intracellular. 5,10-methylenetetrahydrofolate:NAD+ oxidoreductase (EC 1.5.1.15, 1.5.1.5), encoded by Bpro_2675 or MetaCyc_GHI4_3396_MONOMER.
- (6R)-5,10-methylenetetrahydrofolate + NADP(+) <-> (6R)-5,10-methenyltetrahydrofolate + NADPH in the intracellular. 5,10-methylenetetrahydrofolate:NADP+ oxidoreductase (EC 1.5.1.5), encoded by Bpro_2675 or MetaCyc_GHI4_3396_MONOMER.
- H2O + (6R)-5,10-methenyltetrahydrofolate <-> H(+) + 5-Formyltetrahydrofolate in the intracellular. S-Aminomethyldihydrolipoylprotein:(6S)-tetrahydrofolate aminomethyltransferase (ammonia-forming) (EC 2.1.2.10), encoded by Bpro_1868.
- 2 H(+) + 2 NADPH + folate <-> 2 NADP(+) + (6S)-5,6,7,8-tetrahydrofolate in the intracellular. 5,6,7,8-tetrahydrofolate:NADP+ oxidoreductase (EC 1.5.1.3), encoded by Bpro_1822.
- D-alanine zwitterion + (6R)-5,10-methylenetetrahydrofolate + H2O <-> 2-methylserine zwitterion + (6S)-5,6,7,8-tetrahydrofolate in the intracellular. 5,10-Methylenetetrahydrofolate:D-alanine 2-hydroxymethyltransferase (EC 2.1.2.7), encoded by Bpro_1868 or Bpro_2874.

Genes: Bpro_0635, Bpro_3843, Bpro_1132, MetaCyc_GHI4_4562_MONOMER, MetaCyc_GHI4_1853_MONOMER, Bpro_1823, MetaCyc_GHI4_2544_MONOMER, Bpro_2874, Bpro_1868, MetaCyc_GHI4_4810_MONOMER, MetaCyc_GHI4_3595_MONOMER, Bpro_0172, Bpro_0174, Bpro_3388, Bpro_3466, MetaCyc_GHI4_893_MONOMER, MetaCyc_GHI4_895_MONOMER, Bpro_0438, MetaCyc_GHI4_1159_MONOMER, Bpro_1822, MetaCyc_GHI4_2543_MONOMER, Bpro_4130, MetaCyc_GHI4_4848_MONOMER, Bpro_2675, MetaCyc_GHI4_3396_MONOMER, Bpro_4638